Aminoacyl-tRNA biosynthesis - Cellulomonas sp. NTE-D12
KEGG pathway celn00970
Organism: Cellulomonas sp. NTE-D12 (Prokaryotes > Bacteria > Actinomycetota > Cellulomonas)
The steps and any description are KEGG's general ones. This genome's genes are matched to them by orthology.
Only part of this genome's gene assignments is listed here.
Class: Genetic Information Processing > Translation

Reactions:
* L-Tyrosine => L-Tyrosyl-tRNA(Tyr). ATP + L-Tyrosine + tRNA(Tyr) <=> AMP + Diphosphate + L-Tyrosyl-tRNA(Tyr) (R02918, EC 6.1.1.1). Catalysed by tyrosyl-tRNA synthetase: tyrS (CELD12_19960).
* L-Alanine => L-Alanyl-tRNA. ATP + L-Alanine + tRNA(Ala) <=> AMP + Diphosphate + L-Alanyl-tRNA (R03038, EC 6.1.1.7). Catalysed by alanyl-tRNA synthetase: alaS (CELD12_18100).
* L-Arginine => L-Arginyl-tRNA(Arg). ATP + L-Arginine + tRNA(Arg) <=> AMP + Diphosphate + L-Arginyl-tRNA(Arg) (R03646, EC 6.1.1.19). Catalysed by arginyl-tRNA synthetase: argS (CELD12_10080).
* L-Asparaginyl-tRNA(Asn) => L-Aspartyl-tRNA(Asn). L-Asparaginyl-tRNA(Asn) + L-Glutamate + Orthophosphate + ADP <=> L-Aspartyl-tRNA(Asn) + L-Glutamine + ATP + H2O (R04212, EC 6.3.5.6). Catalysed by aspartyl-tRNA(Asn)/glutamyl-tRNA(Gln) amidotransferase subunit A: gatA (CELD12_10560); aspartyl-tRNA(Asn)/glutamyl-tRNA(Gln) amidotransferase subunit B: gatB (CELD12_10570); aspartyl-tRNA(Asn)/glutamyl-tRNA(Gln) amidotransferase subunit C: gatC (CELD12_10550).
* L-Cysteine => L-Cysteinyl-tRNA(Cys). ATP + L-Cysteine + tRNA(Cys) <=> AMP + Diphosphate + L-Cysteinyl-tRNA(Cys) (R03650, EC 6.1.1.16). Catalysed by cysteinyl-tRNA synthetase: cysS (CELD12_29450).
* Glutaminyl-tRNA => L-Glutamyl-tRNA(Gln). Glutaminyl-tRNA + L-Glutamate + Orthophosphate + ADP <=> L-Glutamyl-tRNA(Gln) + L-Glutamine + ATP + H2O (R03905, EC 6.3.5.7). Catalysed by aspartyl-tRNA(Asn)/glutamyl-tRNA(Gln) amidotransferase subunit A: gatA; aspartyl-tRNA(Asn)/glutamyl-tRNA(Gln) amidotransferase subunit B: gatB; aspartyl-tRNA(Asn)/glutamyl-tRNA(Gln) amidotransferase subunit C: gatC.
* Glycine => Glycyl-tRNA(Gly). ATP + Glycine + tRNA(Gly) <=> AMP + Diphosphate + Glycyl-tRNA(Gly) (R03654, EC 6.1.1.14). Catalysed by glycyl-tRNA synthetase: glyS (CELD12_13570).
* L-Histidine => L-Histidyl-tRNA(His). ATP + L-Histidine + tRNA(His) <=> AMP + Diphosphate + L-Histidyl-tRNA(His) (R03655, EC 6.1.1.21). Catalysed by histidyl-tRNA synthetase: CELD12_18020.
* L-Isoleucine => L-Isoleucyl-tRNA(Ile). ATP + L-Isoleucine + tRNA(Ile) <=> AMP + Diphosphate + L-Isoleucyl-tRNA(Ile) (R03656, EC 6.1.1.5). Catalysed by isoleucyl-tRNA synthetase: ileS (CELD12_21550).
* L-Leucine => L-Leucyl-tRNA. ATP + L-Leucine + tRNA(Leu) <=> AMP + Diphosphate + L-Leucyl-tRNA (R03657, EC 6.1.1.4). Catalysed by leucyl-tRNA synthetase: leuS (CELD12_13220).
* L-Lysine => L-Lysyl-tRNA. ATP + L-Lysine + tRNA(Lys) <=> AMP + Diphosphate + L-Lysyl-tRNA (R03658, EC 6.1.1.6). Catalysed by lysyl-tRNA synthetase, class II: CELD12_28510, lysS (CELD12_29670).
* L-Methionine => L-Methionyl-tRNA. ATP + L-Methionine + tRNA(Met) <=> AMP + Diphosphate + L-Methionyl-tRNA (R03659, EC 6.1.1.10). Catalysed by methionyl-tRNA synthetase: metG (CELD12_08090).
* L-Methionyl-tRNA + 10-Formyltetrahydrofolate <=> Tetrahydrofolate + N-Formylmethionyl-tRNA (R03940, EC 2.1.2.9). Catalysed by methionyl-tRNA formyltransferase: fmt (CELD12_18510).
* L-Phenylalanine => L-Phenylalanyl-tRNA(Phe). ATP + L-Phenylalanine + tRNA(Phe) <=> AMP + Diphosphate + L-Phenylalanyl-tRNA(Phe) (R03660, EC 6.1.1.20). Catalysed by phenylalanyl-tRNA synthetase alpha chain: pheS (CELD12_20100); phenylalanyl-tRNA synthetase beta chain: pheT (CELD12_20090).
* L-Proline => L-Prolyl-tRNA(Pro). ATP + L-Proline + tRNA(Pro) <=> AMP + Diphosphate + L-Prolyl-tRNA(Pro) (R03661, EC 6.1.1.15). Catalysed by prolyl-tRNA synthetase: proS (CELD12_21120).
* L-Serine => L-Seryl-tRNA(Ser). ATP + L-Serine + tRNA(Ser) <=> AMP + Diphosphate + L-Seryl-tRNA(Ser) (R03662, EC 6.1.1.11). Catalysed by seryl-tRNA synthetase: serS (CELD12_31560).
* L-Threonine => L-Threonyl-tRNA(Thr). ATP + L-Threonine + tRNA(Thr) <=> AMP + Diphosphate + L-Threonyl-tRNA(Thr) (R03663, EC 6.1.1.3). Catalysed by threonyl-tRNA synthetase: thrS (CELD12_17790).
* L-Tryptophan => L-Tryptophanyl-tRNA(Trp). ATP + L-Tryptophan + tRNA(Trp) <=> AMP + Diphosphate + L-Tryptophanyl-tRNA(Trp) (R03664, EC 6.1.1.2). Catalysed by tryptophanyl-tRNA synthetase: trpS (CELD12_09630).
* L-Valine => L-Valyl-tRNA(Val). ATP + L-Valine + tRNA(Val) <=> AMP + Diphosphate + L-Valyl-tRNA(Val) (R03665, EC 6.1.1.9). Catalysed by valyl-tRNA synthetase: valS (CELD12_13030).
* L-Aspartate => L-Aspartyl-tRNA(Asp). tRNA(Asp) + L-Aspartate + ATP <=> L-Aspartyl-tRNA(Asp) + Diphosphate + AMP (R05577, EC 6.1.1.12). Catalysed by aspartyl-tRNA synthetase: aspS (CELD12_18030).
* L-Glutamate => L-Glutamyl-tRNA(Glu). tRNA(Glu) + L-Glutamate + ATP <=> L-Glutamyl-tRNA(Glu) + Diphosphate + AMP (R05578, EC 6.1.1.17). Catalysed by glutamyl-tRNA synthetase: gltX (CELD12_10840).
* L-Serine => L-Seryl-tRNA(Sec). ATP + L-Serine + tRNA(Sec) <=> AMP + Diphosphate + L-Seryl-tRNA(Sec) (R08218, EC 6.1.1.11). Catalysed by seryl-tRNA synthetase: serS.

Other genes on the map:
* CELD12_t00330: tRNA-Cys [K14222]
* CELD12_t00090: tRNA-Phe [K14231]
